Steroid metabolism in Mus musculus
Subsystem of rFASTCORMICS_Mouse_brain (BaloniLab/iMiceBrain), a genome-scale metabolic model of Mus musculus. It holds 28 reactions and 30 genes.

1. 5alpha-Dihydrotestosterone sulfotransferase
   3'-Phosphoadenylyl Sulfate + 17Beta-Hydroxy-5Alpha-Androstan-3-One => H+ + Adenosine 3,5-Bismonophosphate + 5Alpha-Dihydrotestosterone Sulfate  (cytoplasm)
   Genes: Sult2a1 or Sult2a6 or Sult2a5 or Sult2a3 or Sult2a4 or Sult1a1

2. 11-beta-hydroxysteroid dehydrogenase type 1, EC 1.1.1.146
   H+ + NADPH + Cortisone <=> NADP+ + Cortisol  (endoplasmic_reticulum)
   Genes: Hsd11b1

3. Testicular 17-beta-hydroxysteroid dehydrogenase, EC 1.1.1.51, 1.1.1.62
   H+ + NADPH + Estrone => NADP+ + Estradiol  (endoplasmic_reticulum)
   Genes: Hsd17b7

4. 3-oxo-5-alpha-steroid 4-dehydrogenase, EC 1.3.1.22
   H+ + NADPH + Androst-4-Ene-3,17-Dione => NADP+ + 5Alpha-Androstane-3,17-Dione  (endoplasmic_reticulum)
   Genes: Srd5a1 or Srd5a2

5. 3 alpha-hydroxysteroid dehydrogenase (type 3), EC 1.1.1.50
   H+ + NADPH + 5Alpha-Androstane-3,17-Dione <=> Androsterone + NADP+  (endoplasmic_reticulum)
   Genes: Akr1c6

6. 17-beta-hydroxysteroid dehydrogenase (type 7)
   Androsterone + H+ + NADPH + 1.5 Oxygen => NADP+ + 2 H2O + 16Alpha-Hydroxydehydroepiandrosterone  (endoplasmic_reticulum)
   Genes: Hsd17b7

7. 3 beta-hydroxysteroid dehydrogenase type 1
   H+ + NADPH + 16Alpha-Hydroxydehydroepiandrosterone => NADP+ + H2O + 5Alpha-Androstane-3,17-Dione  (endoplasmic_reticulum)
   Genes: Hsd3b2

8. 3-oxo-5-alpha-steroid 4-dehydrogenase, EC 1.3.1.3
   H+ + NADPH + Testosterone => 17Beta-Hydroxy-5Alpha-Androstan-3-One + NADP+  (endoplasmic_reticulum)
   Genes: Srd5a2 or Srd5a1

9. Testosterone sulfotransferase
   3'-Phosphoadenylyl Sulfate + Testosterone => H+ + Adenosine 3,5-Bismonophosphate + Testosterone Sulfate  (cytoplasm)
   Genes: Sult2a1 or Sult2a6 or Sult2a5 or Sult2a3 or Sult2a4 or Sult1a1

10. Steryl-Sulfatase
   H2O + 17Alpha-Hydroxypregnenolone Sulfate <=> H+ + Sulfate + 17Alpha-Hydroxypregnenolone  (cytoplasm)
   Genes: Sts

11. Steryl-sulfatase, EC 3.1.6.2
   H2O + Cholesterol Sulfate <=> H+ + Cholesterol + Sulfate  (cytoplasm)
   Genes: Sts

12. Steroid sulfotransferase, EC 2.8.2.2
   3'-Phosphoadenylyl Sulfate + Cholesterol => H+ + Adenosine 3,5-Bismonophosphate + Cholesterol Sulfate  (cytoplasm)
   Genes: Sult2b1 or Sult1a1

13. Steryl-sulfatase, EC 3.1.6.2
   H2O + Pregnenolone Sulfate <=> H+ + Sulfate + Pregnenolone  (cytoplasm)
   Genes: Sts

14. Steroid sulfotransferase, EC 2.8.2.2
   3'-Phosphoadenylyl Sulfate + Pregnenolone => H+ + Adenosine 3,5-Bismonophosphate + Pregnenolone Sulfate  (cytoplasm)
   Genes: Sult2a1 or Sult2a6 or Sult2a5 or Sult2a3 or Sult2a4 or Sult2b1 or Sult1a1

15. Hydroxylation of Androst-4-Ene-3, 17-Dione
   Oxygen + H+ + NADPH + Androst-4-Ene-3,17-Dione => H2O + NADP+ + 19-Hydroxyandrost-4-Ene-3,17-Dione  (cytoplasm)
   Genes: Cyp2d22

16. ESTR2r
   H+ + NADH + 16Alpha-Hydroxyestrone => NAD+ + Estriol  (endoplasmic_reticulum)

17. HMR 1927
   H+ + NADPH + Oxygen + Cholesterol => H2O + NADP+ + Cholest-5-En-3Beta,22R-Diol  (mitochondrion)
   Genes: Coq6 or Cyp2e1 or Cyp4v3

18. 22Beta-Hydroxycholesterol:Oxygen Oxidoreductase (Side-Chain-Cleaving)
   H+ + NADPH + Oxygen + Cholest-5-En-3Beta,22R-Diol => H2O + NADP+ + Cholest-5-En-3Beta,20R,22R-Triol  (mitochondrion)
   Genes: Cyp11a1

19. 20Alpha, 22Beta-Dihydroxycholesterol, Ferredoxin:Oxygen Oxidoreductase (Side-Chain-Cleaving)
   H+ + NADPH + Oxygen + Cholest-5-En-3Beta,20R,22R-Triol => 2 H2O + NADP+ + 4-Methylpentanal + Pregnenolone  (mitochondrion)
   Genes: Cyp11a1

20. 11Beta-Hydroxysteroid Dehydrogenase
   NADP+ + Cortisol => H+ + NADPH + Cortisone  (cytoplasm)
   Genes: Hsd11b1

21. 17Beta-Estradiol 17-Dehydrogenase
   H+ [cytoplasm] + NADPH [endoplasmic_reticulum] + Estrone [endoplasmic_reticulum] => NADP+ [endoplasmic_reticulum] + Estradiol [endoplasmic_reticulum]
   Genes: Hsd17b6 or Hsd17b2 or Hsd17b1 or Hsd17b8 or Hsd17b7 or Hsd17b12 or Hsd17b11

22. 3Alpha, 7Alpha, 12Alpha-Trihydroxy-5Beta-Cholest-24-Enoyl Coenzyme A Hydratase
   H2O + 3Alpha,7Alpha,12Alpha-Trihydroxy-5Beta-Cholest-24-Enoyl Coenzyme A => (24R,25R)-3Alpha,7Alpha,12Alpha,24-Tetrahydroxy-5Beta-Cholestan-26-Oyl Coenzyme A  (mitochondrion)
   Genes: Hsd17b4

23. 3-Hydroxyacyl Coenzyme A Dehydrogenase
   NAD+ + (24R,25R)-3Alpha,7Alpha,12Alpha,24-Tetrahydroxy-5Beta-Cholestan-26-Oyl Coenzyme A <=> H+ + NADH + 3A,7A,12A-Trihydroxy-5B-24-Oxocholestanoyl Coenzyme A  (mitochondrion)
   Genes: Hsd17b10 or Hadha or Hadh

24. Dehydroepiandrosterone sulfotransferase, EC 2.8.2.15, 2.8.2.2
   3'-Phosphoadenylyl Sulfate + 3Beta-Hydroxyandrost-5-En-17-One => H+ + Adenosine 3,5-Bismonophosphate + 3Beta-Hydroxyandrost-5-En-17-One 3-Sulfate  (cytoplasm)
   Genes: Sult1e1 or Sult2a1 or Sult2a6 or Sult2a5 or Sult2a3 or Sult2a4 or Sult1a1

25. Steryl-sulfatase, EC 3.1.6.2
   H2O + 3Beta-Hydroxyandrost-5-En-17-One 3-Sulfate => H+ + 3Beta-Hydroxyandrost-5-En-17-One + Sulfate  (cytoplasm)
   Genes: Sts

26. Estrogen sulfotransferase, EC 2.8.2.4
   3'-Phosphoadenylyl Sulfate + Estrone => H+ + Adenosine 3,5-Bismonophosphate + Estrone 3-Sulfate  (cytoplasm)
   Genes: Sult1e1 or Sult1a1

27. Steryl-sulfatase, EC 3.1.6.2
   H2O + Estrone 3-Sulfate => H+ + Estrone + Sulfate  (cytoplasm)
   Genes: Sts

28. Testicular 17-beta-hydroxysteroid dehydrogenase, EC 1.1.1.51, 1.1.1.62
   H+ + NADPH + Estrone <=> NADP+ + Estradiol  (cytoplasm)
   Genes: Hsd17b1 or Hsd17b8